1739529.0 (lanl/friendlyNets): Fatty acid biosynthesis
Organism: Porphyromonas sp. HMSC077F02
32 reactions and 11 genes.
The model file names no subsystems; reactions are grouped by the subsystem or pathway that their identifiers have in BiGG, VMH, KEGG or MetaCyc, so a group may be only a fragment of its pathway.

- (R)-3-Hydroxyoctanoyl-[acyl-carrier protein] <=> (2E)-Octenoyl-[acp] + H2O in the cytosol. (3R)-3-Hydroxybutanoyl-[acyl-carrier-protein] hydro-lyase (EC 2.3.1.85, 2.3.1.86, 4.2.1.58), encoded by WP_070707141.1.
- NADH + H+ + (2E)-Octenoyl-[acp] => Octanoyl-ACP + NAD in the cytosol. Octanoyl-[acyl-carrier protein]:malonyl-CoA C-acyltransferase(decarboxylating, oxoacyl- and enoyl-reducing) (EC 1.3.1.9, 2.3.1.86), encoded by WP_070708021.1.
- Octanoyl-ACP + Malonyl-acyl-carrierprotein- => CO2 + 3-oxodecanoyl-acp + ACP in the cytosol. Octanoyl-[acyl-carrier protein]:malonyl-[acyl-carrier-protein] C-acyltransferase (decarboxylating) (EC 2.3.1.179, 2.3.1.180, 2.3.1.41), encoded by WP_018027642.1.
- (R)-3-Hydroxydecanoyl-[acyl-carrier protein] + NADP <=> 3-oxodecanoyl-acp + NADPH + H+ in the cytosol. (3R)-3-Hydroxydecanoyl-[acyl-carrier-protein]:NADP+ oxidoreductase (EC 1.1.1.100, 2.3.1.85, 2.3.1.86), encoded by WP_021902665.1.
- hexadecanoyl-acp + CoA + H+ <=> Palmitoyl-CoA + ACP in the cytosol. [Acyl-carrier-protein] acetyltransferase, encoded by WP_021902670.1.
- Malonyl-CoA + H+ + ACP <=> CoA + Malonyl-acyl-carrierprotein- in the cytosol. Malonyl-CoA:[acyl-carrier-protein] S-malonyltransferase (EC 2.3.1.39, 2.3.1.85, 2.3.1.86), encoded by WP_018027641.1 or WP_021902670.1.
- Butyryl-ACP + Malonyl-acyl-carrierprotein- => 3-Oxohexanoyl-[acp] + CO2 + ACP in the cytosol. butyryl-[acyl-carrier protein]:malonyl-[acyl-carrier-protein] C-acyltransferase (decarboxylating) (EC 2.3.1.179, 2.3.1.180, 2.3.1.41), encoded by WP_018027642.1.
- D-3-Hydroxyhexanoyl-[acp] + NADP <=> NADPH + 3-Oxohexanoyl-[acp] in the cytosol. (3R)-3-Hydroxyhexanoyl-[acyl-carrier-protein]:NADP+ oxidoreductase (EC 1.1.1.100, 2.3.1.85, 2.3.1.86), encoded by WP_021902665.1.
- Acetyl-CoA + ACP <=> CoA + Acetyl-ACP in the cytosol. acetyl-CoA:[acyl-carrier-protein] S-acetyltransferase (EC 2.3.1.179, 2.3.1.180, 2.3.1.38), encoded by WP_018027641.1.
- Acetyl-ACP + Malonyl-acyl-carrierprotein- => CO2 + Acetoacetyl-ACP + ACP in the cytosol. Acyl-[acyl-carrier-protein]:malonyl-[acyl-carrier-protein] C-acyltransferase (decarboxylating) (EC 2.3.1.179, 2.3.1.180, 2.3.1.41), encoded by WP_018027642.1.
- NADP + (R)-3-Hydroxybutanoyl-[acyl-carrier protein] <=> NADPH + Acetoacetyl-ACP in the cytosol. (3R)-3-Hydroxybutanoyl-[acyl-carrier protein]:NADP+ oxidoreductase (EC 1.1.1.100, 2.3.1.85, 2.3.1.86), encoded by WP_021902665.1.
- Hexanoyl-ACP + H+ + Malonyl-acyl-carrierprotein- => 3-oxooctanoyl-acp + CO2 + ACP in the cytosol. hexanoyl-[acyl-carrier protein]:malonyl-[acyl-carrier-protein] C-acyltransferase (decarboxylating) (EC 2.3.1.179, 2.3.1.180, 2.3.1.41), encoded by WP_018027642.1.
- NADP + (R)-3-Hydroxyoctanoyl-[acyl-carrier protein] <=> NADPH + H+ + 3-oxooctanoyl-acp in the cytosol. (3R)-3-Hydroxyoctanoyl-[acyl-carrier-protein]:NADP+ oxidoreductase (EC 1.1.1.100, 2.3.1.85, 2.3.1.86), encoded by WP_021902665.1.
- Acetyl-CoA + Malonyl-acyl-carrierprotein- => Acetoacetyl-ACP + CoA + CO2 in the cytosol. FabH (EC 2.3.1.180), encoded by WP_070707172.1.
- Decanoyl-ACP + Malonyl-acyl-carrierprotein- => 3-oxododecanoyl-acp + CO2 + ACP in the cytosol. Decanoyl-[acyl-carrier protein]:malonyl-[acyl-carrier-protein] C-acyltransferase (decarboxylating) (EC 2.3.1.179, 2.3.1.180, 2.3.1.41), encoded by WP_018027642.1.
- D-3-Hydroxydodecanoyl-[acp] + NADP <=> NADPH + 3-oxododecanoyl-acp in the cytosol. (3R)-3-Hydroxydodecanoyl-[acyl-carrier-protein]:NADP+ oxidoreductase (EC 1.1.1.100, 2.3.1.85, 2.3.1.86), encoded by WP_021902665.1.
- Dodecanoyl-ACP + Malonyl-acyl-carrierprotein- => 3-oxotetradecanoyl-acp + CO2 + ACP in the cytosol. dodecanoyl-[acyl-carrier-protein]:malonyl-[acyl-carrier-protein] C-acyltransferase (decarboxylating) (EC 2.3.1.179, 2.3.1.180, 2.3.1.41), encoded by WP_018027642.1.
- NADP + HMA <=> NADPH + 3-oxotetradecanoyl-acp in the cytosol. (3R)-3-Hydroxytetradecanoyl-[acyl-carrier-protein]:NADP+ oxidoreductase (EC 1.1.1.100, 2.3.1.85, 2.3.1.86), encoded by WP_021902665.1.
- Myristoyl-ACP + Malonyl-acyl-carrierprotein- => CO2 + 3-oxohexadecanoyl-acp + ACP in the cytosol. Tetradecanoyl-[acyl-carrier protein]:malonyl-[acyl-carrier-protein] C-acyltransferase (decarboxylating) (EC 2.3.1.179, 2.3.1.180, 2.3.1.41), encoded by WP_018027642.1.
- R-3-hydroxypalmitoyl-acyl-carrierprotein- + NADP <=> 3-oxohexadecanoyl-acp + NADPH in the cytosol. (3R)-3-Hydroxypalmitoyl-[acyl-carrier-protein]:NADP+ oxidoreductase (EC 1.1.1.100, 2.3.1.85, 2.3.1.86), encoded by WP_021902665.1.
- (R)-3-Hydroxybutanoyl-[acyl-carrier protein] <=> But-2-enoyl-[acyl-carrier protein] + H2O in the cytosol. (3R)-3-Hydroxybutanoyl-[acyl-carrier-protein] hydro-lyase (EC 4.2.1.58), encoded by WP_070707141.1.
- NADH + 2 H+ + But-2-enoyl-[acyl-carrier protein] => NAD + Butyryl-ACP in the cytosol. Butyryl-[acyl-carrier protein]:malonyl-CoA C-acyltransferase(decarboxylating, oxoacyl- and enoyl-reducing) (EC 1.3.1.9, 2.3.1.86), encoded by WP_070708021.1.
- (2E)-Decenoyl-[acp] + NADH + 2 H+ => NAD + Decanoyl-ACP in the cytosol. Decanoyl-[acyl-carrier protein]:malonyl-CoA C-acyltransferase(decarboxylating, oxoacyl- and enoyl-reducing) (EC 1.3.1.9, 2.3.1.86), encoded by WP_070708021.1.
- D-3-Hydroxyhexanoyl-[acp] <=> (2E)-Hexenoyl-[acp] + H2O in the cytosol. (3R)-3-Hydroxybutanoyl-[acyl-carrier-protein] hydro-lyase (EC 2.3.1.85, 2.3.1.86, 4.2.1.58), encoded by WP_070707141.1.
- NADH + H+ + (2E)-Hexenoyl-[acp] => NAD + Hexanoyl-ACP in the cytosol. Hexanoyl-[acyl-carrier protein]:malonyl-CoA C-acyltransferase(decarboxylating, oxoacyl- and enoyl-reducing) (EC 1.3.1.9, 2.3.1.86), encoded by WP_070708021.1.
- Palmitate + ATP + CoA => PPi + AMP + H+ + Palmitoyl-CoA in the cytosol. Palmitate:CoA ligase (AMP-forming) (EC 6.2.1.3), encoded by WP_070706892.1 or WP_070706326.1 or WP_070706436.1.
- D-3-Hydroxydodecanoyl-[acp] <=> H2O + (2E)-Dodecenoyl-[acp] in the cytosol. (3R)-3-Hydroxybutanoyl-[acyl-carrier-protein] hydro-lyase (EC 2.3.1.85, 2.3.1.86, 4.2.1.58), encoded by WP_070707141.1.
- (2E)-Dodecenoyl-[acp] + NADH + 2 H+ => Dodecanoyl-ACP + NAD in the cytosol. Dodecanoyl-[acyl-carrier protein]:malonyl-CoA C-acyltransferase(decarboxylating, oxoacyl- and enoyl-reducing) (EC 1.3.1.9, 2.3.1.86), encoded by WP_070708021.1.
- ATP + Acetyl-CoA + H2CO3 => ADP + Phosphate + H+ + Malonyl-CoA in the cytosol. Acetyl-CoA:carbon-dioxide ligase (ADP-forming) (EC 6.4.1.2), encoded by WP_018029010.1.
- (2E)-Tetradecenoyl-[acp] + NADH + 2 H+ => NAD + Myristoyl-ACP in the cytosol. Tetradecanoyl-[acyl-carrier protein]:malonyl-CoA C-acyltransferase(decarboxylating, oxoacyl- and enoyl-reducing) (EC 1.3.1.9, 2.3.1.86), encoded by WP_070708021.1.
- R-3-hydroxypalmitoyl-acyl-carrierprotein- <=> H2O + (2E)-Hexadecenoyl-[acp] in the cytosol. (3R)-3-Hydroxypalmitoyl-[acyl-carrier-protein] hydro-lyase (EC 2.3.1.85, 2.3.1.86, 4.2.1.61), encoded by WP_070707141.1.
- (2E)-Hexadecenoyl-[acp] + NADH + H+ => NAD + hexadecanoyl-acp in the cytosol. Hexadecanoyl-[acyl-carrier protein]:malonyl-CoA C-acyltransferase(decarboxylating, oxoacyl- and enoyl-reducing) (EC 1.3.1.9, 2.3.1.86), encoded by WP_070708021.1.